Nucleotide Salvage Pathway in an organism or community that the file does not name
Subsystem of SRR9220655.asm1 (Gibbons-Lab/2021_microbiome_course_data), a genome-scale metabolic model of an organism or community that the file does not name. It holds 118 reactions and 50 genes.
The model file names no subsystems; reactions are grouped by the subsystem or pathway that their identifiers have in BiGG, VMH, KEGG or MetaCyc, so a group may be only a fragment of its pathway.

- 2',3'-Cyclic UMP + H2O → 3 UMP + H+ in the periplasm. 2',3'-cyclic-nucleotide phosphodiesterase (UMP) (periplasm) (EC 3.1.4.16), encoded by k141_32_2. Rhea 27878, 27879; KEGG R03538; MetaNetX MNXR94723.
- 3 UMP + H2O → Phosphate + Uridine in the periplasm. 3'-nucleotidase (UMP) (periplasm) (EC 3.1.3.6), encoded by k141_32_2. Rhea 27890, 27891; KEGG R01877; MetaNetX MNXR94932.
- 2',3'-Cyclic CMP + H2O → 3 CMP + H+ in the periplasm. 2',3'-cyclic-nucleotide phosphodiesterase (CMP) (periplasm) (EC 3.1.4.16), encoded by k141_32_2. Rhea 27882, 27883; KEGG R03929; MetaNetX MNXR94724.
- 3 CMP + H2O → Cytidine + Phosphate in the periplasm. 3'-nucleotidase (CMP) (periplasm) (EC 3.1.3.6), encoded by k141_32_2. Rhea 27894, 27895; KEGG R02370; MetaNetX MNXR94934.
- 2',3'-Cyclic AMP + H2O → 3 AMP + H+ in the periplasm. 2',3'-cyclic-nucleotide phosphodiesterase (AMP) (periplasm) (EC 3.1.4.16), encoded by k141_32_2. Rhea 27886, 27887; KEGG R03537; MetaNetX MNXR94722.
- 3 AMP + H2O → Adenosine + Phosphate in the periplasm. 3'-nucleotidase (AMP) (periplasm) (EC 3.1.3.6), encoded by k141_32_2. Rhea 27898, 27899; KEGG R01562; MetaNetX MNXR94935.
- 2',3'-Cyclic GMP + H2O → Guanosine 3 phosphate + H+ in the periplasm. 2',3'-cyclic-nucleotide phosphodiesterase (GMP) (periplasm) (EC 3.1.4.16), encoded by k141_32_2. Rhea 27858, 27859; KEGG R05135; MetaNetX MNXR94725.
- Guanosine 3 phosphate + H2O → Guanosine + Phosphate in the periplasm. 3'-nucleotidase (GMP) (periplasm) (EC 3.1.3.6), encoded by k141_32_2. Rhea 27862, 27863; KEGG R02148; MetaNetX MNXR94936.
- AMP + ATP ⇌ 2 ADP in the cytosol. Adenylate kinase (EC 2.7.4.3), encoded by k141_36_94. Rhea 12973, 12974; KEGG R00127; MetaNetX MNXR95450.
- AMP + GTP ⇌ ADP + GDP in the cytosol. Adentylate kinase (GTP) (EC 2.7.4.10, 2.7.4.4), encoded by k141_34_31 or k141_36_94. Rhea 29863, 29864; MetaNetX MNXR95452.
- ATP → CAMP + Diphosphate in the cytosol. Adenylate cyclase (EC 4.6.1.1), encoded by k141_28_114. Rhea 15389, 15390; KEGG R00089; MetaNetX MNXR95444.
- CAMP + H2O → AMP + H+ in the cytosol. 3',5'-cyclic-nucleotide phosphodiesterase (EC 3.1.4.17, 3.1.4.53), encoded by k141_9_96. Rhea 25277, 25278; KEGG R00191; MetaNetX MNXR95886.
- ADPribose + H2O → AMP + 2 H+ + Alpha-D-Ribose 5-phosphate in the cytosol. ADPribose diphosphatase (EC 3.6.1.13), encoded by k141_11_66. MetaNetX MNXR95480.
- 2 ATP + H+ → P1,P4-Bis(5'-adenosyl) tetraphosphate + Diphosphate in the cytosol. Ap4A synthetase (EC 2.7.7), encoded by k141_34_1. Rhea 34935, 34936; MetaNetX MNXR95858.
- P1,P4-Bis(5'-adenosyl) tetraphosphate + H2O → 2 ADP + 2 H+ in the cytosol. Ap4A hydrolase (EC 3.6.1.41), no gene assigned. Rhea 24252, 24253; KEGG R00125; MetaNetX MNXR95856.
- ATP + H2O + H+ → ITP + Ammonium in the cytosol. ATP amine hydrolysis (spontaneous) (EC 3.5.4.17, 3.5.4.18), spontaneous (no gene). Rhea 13037, 13038; KEGG R00088; MetaNetX MNXR96130.
- AMP + ITP ⇌ ADP + IDP in the cytosol. Adentylate kinase (ITP), encoded by k141_36_94. Rhea 29867, 29868; MetaNetX MNXR95453.
- H2O + ITP → H+ + IDP + Phosphate in the cytosol. Nucleoside-triphosphatase (ITP) (EC 3.6.1.5), encoded by k141_34_23. Rhea 28330, 28331; KEGG R00719; MetaNetX MNXR100892.
- H2O + ITP → H+ + IMP + Diphosphate in the cytosol. Nucleoside triphosphate pyrophosphorylase (itp) (EC 3.6.1.-, 3.6.1.8, 3.6.1.9), encoded by k141_26_23. Rhea 29399, 29400; KEGG R00720; MetaNetX MNXR102056.
- Cytosine + H2O + H+ → Ammonium + Uracil in the cytosol. Cytosine deaminase (EC 3.5.4.1), encoded by k141_1_98. Rhea 20605, 20606; KEGG R00974; MetaNetX MNXR96927.
- Deoxyuridine + Phosphate ⇌ 2-Deoxy-D-ribose 1-phosphate + Uracil in the cytosol. Deoxyuridine phosphorylase (EC 2.4.2.1, 2.4.2.2, 2.4.2.3, 2.4.2.4), encoded by k141_36_132 or k141_36_133 or k141_36_141. Rhea 22824, 22825; KEGG R02484; MetaNetX MNXR97818.
- Deoxyadenosine + Phosphate ⇌ 2-Deoxy-D-ribose 1-phosphate + Adenine in the cytosol. Purine-nucleoside phosphorylase (Deoxyadenosine) (EC 2.4.2.1), encoded by k141_36_132 or k141_36_133. Rhea 27742, 27743; KEGG R02557; MetaNetX MNXR103344.
- Deoxyguanosine + Phosphate ⇌ 2-Deoxy-D-ribose 1-phosphate + Guanine in the cytosol. Purine-nucleoside phosphorylase (Deoxyguanosine) (EC 2.4.2.1, 2.4.2.4), encoded by k141_36_132 or k141_36_133. Rhea 27738, 27739; KEGG R01969; MetaNetX MNXR103346.
- Deoxyinosine + Phosphate ⇌ 2-Deoxy-D-ribose 1-phosphate + Hypoxanthine in the cytosol. Purine-nucleoside phosphorylase (Deoxyinosine) (EC 2.4.2.1, 2.4.2.4), encoded by k141_36_132 or k141_36_133. Rhea 27750, 27751; KEGG R02748; MetaNetX MNXR103348.
- Phosphate + Thymidine ⇌ 2-Deoxy-D-ribose 1-phosphate + Thymine in the cytosol. Thymidine phosphorylase (EC 2.4.2.2, 2.4.2.4), encoded by k141_36_133 or k141_36_141. Rhea 16037, 16038; KEGG R01570; MetaNetX MNXR104887.
- Hypoxanthine + 5-Phospho-alpha-D-ribose 1-diphosphate → IMP + Diphosphate in the cytosol. Hypoxanthine phosphoribosyltransferase (Hypoxanthine) (EC 2.4.2.8), encoded by k141_34_5 or k141_9_147. Rhea 17973, 17974; KEGG R01132; MetaNetX MNXR100752.
- Inosine + Phosphate ⇌ Hypoxanthine + Alpha-D-Ribose 1-phosphate in the cytosol. Purine-nucleoside phosphorylase (Inosine) (EC 2.4.2.1, 2.4.2.15), encoded by k141_36_132 or k141_36_133. Rhea 27646, 27647; KEGG R01863; MetaNetX MNXR103347.
- Adenosine + Phosphate ⇌ Adenine + Alpha-D-Ribose 1-phosphate in the cytosol. Purine-nucleoside phosphorylase (Adenosine) (EC 2.4.2.1), encoded by k141_36_132 or k141_36_133 or k141_47_125. Rhea 27642, 27643; KEGG R01561; MetaNetX MNXR103343.
- Adenine + H2O + H+ → Hypoxanthine + Ammonium in the cytosol. Adenine deaminase (EC 3.5.4.2), encoded by k141_19_12. Rhea 23688, 23689; KEGG R01244; MetaNetX MNXR95443.
- Adenine + 5-Phospho-alpha-D-ribose 1-diphosphate → AMP + Diphosphate in the cytosol. Adenine phosphoribosyltransferase (EC 2.4.2.7, 2.4.2.8), encoded by k141_26_41 or k141_26_92 or k141_34_40 or k141_34_5. Rhea 16609, 16610; KEGG R00190; MetaNetX MNXR95482.
- Guanosine + Phosphate ⇌ Guanine + Alpha-D-Ribose 1-phosphate in the cytosol. Purine-nucleoside phosphorylase (Guanosine) (EC 2.4.2.1, 2.4.2.15), encoded by k141_36_132 or k141_36_133. Rhea 13233, 13234; KEGG R02147; MetaNetX MNXR103345.
- Guanine + 5-Phospho-alpha-D-ribose 1-diphosphate → GMP + Diphosphate in the cytosol. Guanine phosphoribosyltransferase (EC 2.4.2.22, 2.4.2.7, 2.4.2.8), encoded by k141_26_41 or k141_34_40 or k141_34_5 or k141_9_147. Rhea 25424, 25425; KEGG R01229; MetaNetX MNXR100409.
- ATP + GMP ⇌ ADP + GDP in the cytosol. Guanylate kinase (GMP:ATP) (EC 2.7.4.8), encoded by k141_26_149 or k141_34_31. Rhea 20780, 20781; KEGG R00332; MetaNetX MNXR100144.
- GMP + H2O → Guanosine + Phosphate in the cytosol. 5'-nucleotidase (GMP) (EC 3.1.3.5), encoded by k141_32_2. Rhea 27714, 27715; KEGG R01227; MetaNetX MNXR100381.
- Phosphate + Xanthosine ⇌ Alpha-D-Ribose 1-phosphate + Xanthine in the cytosol. Purine-nucleoside phosphorylase (Xanthosine) (EC 2.4.2.-, 2.4.2.1), encoded by k141_36_132 or k141_36_133. Rhea 27638, 27639; KEGG R02297; MetaNetX MNXR103349.
- Phosphate + Uridine ⇌ Alpha-D-Ribose 1-phosphate + Uracil in the cytosol. Pyrimidine-nucleoside phosphorylase (uracil) (EC 2.4.2.2, 2.4.2.3), encoded by k141_36_132 or k141_36_141. Rhea 24388, 24389; KEGG R01876; MetaNetX MNXR103377.
- 5-Phospho-alpha-D-ribose 1-diphosphate + Uracil → Diphosphate + UMP in the cytosol. Uracil phosphoribosyltransferase (EC 2.4.2.9), encoded by k141_26_83 or k141_3_191. Rhea 13017, 13018; KEGG R00966; MetaNetX MNXR105142.
- H2O + UMP → Phosphate + Uridine in the cytosol. 5'-nucleotidase (UMP) (EC 3.1.3.5), encoded by k141_32_2. Rhea 29359, 29360; KEGG R00963; MetaNetX MNXR102032.
- ATP + Uridine → ADP + H+ + UMP in the cytosol. Uridine kinase  ATPUridine (EC 2.7.1.213, 2.7.1.48), encoded by k141_42_80. Rhea 16825, 16826; KEGG R00964; MetaNetX MNXR105162.
- ATP + UMP ⇌ ADP + UDP in the cytosol. UMP kinase (EC 2.7.4.14, 2.7.4.22, 2.7.4.4), encoded by k141_27_82 or k141_45_115 or (k141_27_82 and k141_45_115). Rhea 24400, 24401; KEGG R00158; MetaNetX MNXR105118.
- GTP + Uridine → GDP + H+ + UMP in the cytosol. Uridine kinase (GTP:Uridine) (EC 2.7.1.48), encoded by k141_42_80. Rhea 27650, 27651; KEGG R00968; MetaNetX MNXR105163.
- 5-Phospho-alpha-D-ribose 1-diphosphate + Xanthine → Diphosphate + Xanthosine 5'-phosphate in the cytosol. Xanthine phosphoribosyltransferase (EC 2.4.2.22, 2.4.2.8), encoded by k141_34_5 or k141_50_26 or k141_9_147. Rhea 10800, 10801; KEGG R02142; MetaNetX MNXR105243.
- H2O + Xanthosine 5'-phosphate → Phosphate + Xanthosine in the cytosol. 5'-nucleotidase (XMP) (EC 3.1.3.5), encoded by k141_32_2. Rhea 28530, 28531; KEGG R02719; MetaNetX MNXR102029.
- H2O + Xanthosine → D-Ribose + Xanthine in the cytosol. Xanthosine hydrolase (EC 3.2.2.1), encoded by k141_9_118. Rhea 27994, 27995; KEGG R02143; MetaNetX MNXR105245.
- ATP + CMP ⇌ ADP + CDP in the cytosol. Cytidylate kinase (CMP) (EC 2.7.4.14, 2.7.4.25), encoded by k141_27_82. Rhea 11600, 11601; KEGG R00512; MetaNetX MNXR97047.
- ATP + CDP ⇌ ADP + CTP in the cytosol. Nucleoside-diphosphate kinase (ATP:CDP) (EC 2.7.4.6), encoded by k141_20_68 or k141_32_7 or k141_36_94. Rhea 25237, 25238; KEGG R00570; MetaNetX MNXR101936.
- CTP + H2O → CDP + H+ + Phosphate in the cytosol. Nucleoside-triphosphatase (CTP) (EC 3.6.1.15, 3.6.1.5), encoded by k141_26_23 or k141_34_23. Rhea 29387, 29388; KEGG R00569; MetaNetX MNXR102045.
- CDP + H+ + Phosphoenolpyruvate → CTP + Pyruvate in the cytosol. Pyruvate kinase(4) (EC 2.7.1.40), encoded by k141_20_68. KEGG R00572; MetaNetX MNXR103373.
- CTP + Reduced thioredoxin → DCTP + H2O + Oxidized thioredoxin in the cytosol. Ribonucleoside triphosphate reductase  CTP (EC 1.17.4.2), encoded by k141_28_6 or k141_9_77 or (k141_28_5 and k141_28_6). KEGG R02022; MetaNetX MNXR104076.
- ATP + DCDP ⇌ ADP + DCTP in the cytosol. Nucleoside-diphosphate kinase (ATP:dCDP) (EC 2.7.4.6), encoded by k141_32_7 or k141_36_94. Rhea 27678, 27679; KEGG R02326; MetaNetX MNXR101939.
- CTP + Flavodoxin (reduced) - obsolete → DCTP + Flavodoxin (oxidized) - obsolete + H2O in the cytosol. Ribonucleoside-triphosphate reductase (CTP) (flavodoxin), encoded by k141_28_6 or (k141_28_5 and k141_28_6). MetaNetX MNXR104077.
- CDP + Reduced thioredoxin → DCDP + H2O + Oxidized thioredoxin in the cytosol. Ribonucleoside-diphosphate reductase (CDP) (EC 1.17.4.1), encoded by k141_26_17 or k141_3_115 or k141_9_77 or (k141_3_114 and k141_3_115) or (k141_3_115 and k141_9_77). KEGG R02024; MetaNetX MNXR104064.
- ATP + DCMP ⇌ ADP + DCDP in the cytosol. Cytidylate kinase (dCMP) (EC 2.7.4.13, 2.7.4.14, 2.7.4.25), encoded by k141_27_82. Rhea 25094, 25095; KEGG R01665; MetaNetX MNXR97053.
- CDP + Glutaredoxin (reduced) → DCDP + Glutaredoxin (oxidized) + H2O in the cytosol. Ribonucleoside-diphosphate reductase (CDP) (glutaredoxin), encoded by k141_3_115 or (k141_3_114 and k141_3_115). MetaNetX MNXR104065.
- ATP + DAMP ⇌ ADP + DADP in the cytosol. Deoxyadenylate kinase (EC 2.7.4.11, 2.7.4.13, 2.7.4.3), encoded by k141_36_94. Rhea 23100, 23101; KEGG R01547; MetaNetX MNXR96117.
- ATP + DADP ⇌ ADP + DATP in the cytosol. Nucleoside-diphosphate kinase (ATP:dADP) (EC 2.7.4.6), encoded by k141_32_7 or k141_36_94. Rhea 27674, 27675; KEGG R01137; MetaNetX MNXR101940.
- DATP + H2O + H+ → DITP(4-) + Ammonium in the cytosol. DATP amine hydrolysis (spontaneous), spontaneous (no gene). MetaNetX MNXR97174.
- DITP(4-) + H2O → DIDP; 2'-deoxyinosine-5'-diphosphate(3-) + H+ + Phosphate in the cytosol. Nucleoside-triphosphatase (dITP), encoded by k141_26_23. Rhea 30859, 30860; MetaNetX MNXR102040.
- DITP(4-) + H2O → DIMP C10H12N4O7P + H+ + Diphosphate in the cytosol. Nucleoside triphosphate pyrophosphorylase (ditp) (EC 3.6.1.-, 3.6.1.66), encoded by k141_26_23. Rhea 28342, 28343; KEGG R03531; MetaNetX MNXR102050.
- DIMP C10H12N4O7P + H2O → Deoxyinosine + Phosphate in the cytosol. 5'-nucleotidase (dIMP), no gene assigned. Rhea 29383, 29384; MetaNetX MNXR102031.
- GTP + 2 H2O → GMP + 2 H+ + 2 Phosphate in the cytosol. GTP diphosphohydrolase (EC 3.6.1.5), encoded by k141_11_10. MetaNetX MNXR100458.
- GTP + H2O + H+ → Ammonium + XTP in the cytosol. GTP amine hydrolysis (spontaneous), spontaneous (no gene). MetaNetX MNXR100459.
- H2O + XTP → H+ + Diphosphate + Xanthosine 5'-phosphate in the cytosol. Nucleoside triphosphate pyrophosphorylase (xtp) (EC 3.6.1.-, 3.6.1.66), encoded by k141_26_23. Rhea 28610, 28611; KEGG R02720; MetaNetX MNXR102051.
- GTP → 3',5'-Cyclic GMP + Diphosphate in the cytosol. Guanylate cyclase (EC 4.6.1.1, 4.6.1.2), encoded by k141_36_198. Rhea 13665, 13666; KEGG R00434; MetaNetX MNXR100463.
- 3',5'-Cyclic GMP + H2O → GMP + H+ in the cytosol. 3',5'-cyclic-nucleotide phosphodiesterase (EC 3.1.4.17, 3.1.4.35), encoded by k141_9_96. Rhea 16957, 16958; KEGG R01234; MetaNetX MNXR100078.
- ATP + GDP ⇌ ADP + GTP in the cytosol. Nucleoside-diphosphate kinase (ATP:GDP) (EC 2.7.4.6), encoded by k141_20_68 or k141_32_7 or k141_36_94. Rhea 27686, 27687; KEGG R00330; MetaNetX MNXR96119.
- ATP + UDP ⇌ ADP + UTP in the cytosol. Nucleoside-diphosphate kinase (ATP:UDP) (EC 2.7.4.6), encoded by k141_32_7 or k141_36_94. Rhea 25098, 25099; KEGG R00156; MetaNetX MNXR101935.
- H2O + UTP → H+ + Diphosphate + UMP in the cytosol. Nucleoside triphosphate pyrophosphorylase (utp) (EC 3.6.1.8, 3.6.1.9), encoded by k141_36_29. Rhea 29395, 29396; KEGG R00662; MetaNetX MNXR102055.
- Reduced thioredoxin + UTP → DUTP + H2O + Oxidized thioredoxin in the cytosol. Ribonucleoside triphosphate reductase  UTP (EC 1.17.4.2), encoded by k141_28_6 or k141_9_77 or (k141_28_5 and k141_28_6). KEGG R02023; MetaNetX MNXR104079.
- DUTP + H2O → DUMP + H+ + Diphosphate in the cytosol. DUTP diphosphatase (EC 3.6.1.-, 3.6.1.23, 3.6.1.9), encoded by k141_34_68. Rhea 10248, 10249; KEGG R02100; MetaNetX MNXR97822.
- DUMP + H2O → Deoxyuridine + Phosphate in the cytosol. 5'-nucleotidase (dUMP) (EC 3.1.3.5, 3.1.3.89), encoded by k141_32_2. Rhea 29355, 29356; KEGG R02102; MetaNetX MNXR102028.
- ATP + Deoxyuridine → ADP + DUMP + H+ in the cytosol. Deoxyuridine kinase (ATP:Deoxyuridine) (EC 2.7.1.145, 2.7.1.21), encoded by k141_3_185. Rhea 28206, 28207; KEGG R02099; MetaNetX MNXR97817.
- DUMP + 5,10-Methylenetetrahydrofolate → 7,8-Dihydrofolate + DTMP in the cytosol. Thymidylate synthase (EC 2.1.1.45), encoded by k141_27_105. Rhea 12104, 12105; KEGG R02101; MetaNetX MNXR104889.
- ATP + DTMP ⇌ ADP + DTDP in the cytosol. DTMP kinase (EC 2.7.4.12, 2.7.4.13, 2.7.4.9), encoded by k141_9_32. Rhea 13517, 13518; KEGG R02094; MetaNetX MNXR97804.
- ATP + DTDP ⇌ ADP + DTTP in the cytosol. Nucleoside-diphosphate kinase (ATP:dTDP) (EC 2.7.4.6), encoded by k141_32_7 or k141_36_94. Rhea 27682, 27683; KEGG R02093; MetaNetX MNXR101937.
- DTTP + H2O → DTMP + H+ + Diphosphate in the cytosol. Nucleoside triphosphate pyrophosphorylase (dttp) (EC 3.6.1.19, 3.6.1.9), encoded by k141_36_29. Rhea 28534, 28535; KEGG R11323; MetaNetX MNXR97809.
- DTMP + H2O → Phosphate + Thymidine in the cytosol. 5'-nucleotidase (dTMP) (EC 3.1.3.35, 3.1.3.5, 3.1.3.89), encoded by k141_32_2. Rhea 11080, 11081; KEGG R01569; MetaNetX MNXR102035.
- ATP + Thymidine → ADP + DTMP + H+ in the cytosol. Thymidine kinase (ATP:thymidine) (EC 2.7.1.145, 2.7.1.21), encoded by k141_3_185. Rhea 19129, 19130; KEGG R01567; MetaNetX MNXR104885.
- ATP + DUMP ⇌ ADP + DUDP in the cytosol. Uridylate kinase (dUMP) (EC 2.7.4.13, 2.7.4.4, 2.7.4.9), encoded by k141_27_82 or k141_45_115 or k141_9_32. Rhea 30655, 30656; KEGG R02098; MetaNetX MNXR105160.
- ATP + DUDP ⇌ ADP + DUTP in the cytosol. Nucleoside-diphosphate kinase (ATP:dUDP) (EC 2.7.4.6), encoded by k141_32_7 or k141_36_94. Rhea 28582, 28583; KEGG R02331; MetaNetX MNXR101938.
- Flavodoxin (reduced) - obsolete + UTP → DUTP + Flavodoxin (oxidized) - obsolete + H2O in the cytosol. Ribonucleoside-triphosphate reductase (UTP) (flavodoxin), encoded by k141_28_6 or (k141_28_5 and k141_28_6). MetaNetX MNXR104080.
- ATP + H+ + Nicotinate D-ribonucleotide ⇌ Deamino-NAD+ + Diphosphate in the cytosol. Nicotinate-nucleotide adenylyltransferase (EC 2.7.7.1, 2.7.7.18), encoded by k141_20_48. Rhea 22860, 22861; KEGG R03005; MetaNetX MNXR101978.
- H2O + IMP → Inosine + Phosphate in the periplasm. 5'-nucleotidase (IMP) (EC 3.1.3.5, 3.1.3.99), encoded by k141_32_2. Rhea 27718, 27719; KEGG R01126; MetaNetX MNXR102030.
- DUMP + H2O → Deoxyuridine + Phosphate in the periplasm. 5'-nucleotidase (dUMP) (EC 3.1.3.5, 3.1.3.89), encoded by k141_32_2. Rhea 29355, 29356; KEGG R02102; MetaNetX MNXR102028.
- H2O + UMP → Phosphate + Uridine in the periplasm. 5'-nucleotidase (UMP) (EC 3.1.3.5), encoded by k141_32_2. Rhea 29359, 29360; KEGG R00963; MetaNetX MNXR102032.
- DCMP + H2O → Deoxycytidine + Phosphate in the cytosol. 5'-nucleotidase (dCMP) (EC 3.1.3.5, 3.1.3.89), encoded by k141_32_2. Rhea 29363, 29364; KEGG R01664; MetaNetX MNXR102033.
- Deoxycytidine + H2O + H+ → Deoxyuridine + Ammonium in the cytosol. Deoxycytidine deaminase (EC 3.5.4.5), encoded by k141_36_139. Rhea 13433, 13434; KEGG R02485; MetaNetX MNXR97207.
- DCMP + H2O → Deoxycytidine + Phosphate in the periplasm. 5'-nucleotidase (dCMP) (EC 3.1.3.5, 3.1.3.89), encoded by k141_32_2. Rhea 29363, 29364; KEGG R01664; MetaNetX MNXR102033.
- CMP + H2O → Cytidine + Phosphate in the cytosol. 5'-nucleotidase (CMP) (EC 3.1.3.5, 3.1.3.91), encoded by k141_32_2. Rhea 29367, 29368; KEGG R00511; MetaNetX MNXR102034.
- Cytidine + H2O + H+ → Ammonium + Uridine in the cytosol. Cytidine deaminase (EC 3.5.4.5), encoded by k141_36_139. Rhea 16069, 16070; KEGG R01878; MetaNetX MNXR97039.
- ATP + Cytidine → ADP + CMP + H+ in the cytosol. ATP:cytidine 5'-phosphotransferase (EC 2.7.1.213, 2.7.1.48), encoded by k141_42_80. Rhea 24674, 24675; KEGG R00513; MetaNetX MNXR97041.
- Cytidine + GTP → CMP + GDP + H+ in the cytosol. Cytidine kinase (GTP) (EC 2.7.1.213, 2.7.1.48), encoded by k141_42_80. Rhea 28162, 28163; KEGG R00517; MetaNetX MNXR97042.
- DTMP + H2O → Phosphate + Thymidine in the periplasm. 5'-nucleotidase (dTMP) (EC 3.1.3.35, 3.1.3.5, 3.1.3.89), encoded by k141_32_2. Rhea 11080, 11081; KEGG R01569; MetaNetX MNXR102035.
- DAMP + H2O → Deoxyadenosine + Phosphate in the cytosol. 5'-nucleotidase (dAMP) (EC 3.1.3.5, 3.1.3.89), encoded by k141_32_2. Rhea 29371, 29372; KEGG R02088; MetaNetX MNXR102036.
- Deoxyadenosine + H2O + H+ → Deoxyinosine + Ammonium in the cytosol. Deoxyadenosine deaminase (EC 3.5.4.4), encoded by k141_1_98. Rhea 28190, 28191; KEGG R02556; MetaNetX MNXR97076.
- DAMP + H2O → Deoxyadenosine + Phosphate in the periplasm. 5'-nucleotidase (dAMP) (EC 3.1.3.5, 3.1.3.89), encoded by k141_32_2. Rhea 29371, 29372; KEGG R02088; MetaNetX MNXR102036.
- AMP + H2O → Adenosine + Phosphate in the cytosol. 5'-nucleotidase (AMP) (EC 3.1.3.5), encoded by k141_32_2. Rhea 29375, 29376; KEGG R00183; MetaNetX MNXR102037.
- Adenosine + H2O + H+ → Inosine + Ammonium in the cytosol. Adenosine deaminase (EC 3.5.4.4), encoded by k141_1_98. Rhea 24408, 24409; KEGG R01560; MetaNetX MNXR95432.
- H2O + Inosine → Hypoxanthine + D-Ribose in the cytosol. Inosine hydrolase (EC 3.2.2.1, 3.2.2.2, 3.2.2.8), encoded by k141_9_118. Rhea 16657, 16658; KEGG R01770; MetaNetX MNXR100844.
- Adenosine + ATP → ADP + AMP + H+ in the cytosol. Adenosine kinase (EC 2.7.1.20, 2.7.1.74), encoded by k141_36_94. Rhea 20824, 20825; KEGG R00185; MetaNetX MNXR95456.
- GTP + H2O → GDP + H+ + Phosphate in the cytosol. Nucleoside-triphosphatase (GTP) (EC 3.6.1.15, 3.6.1.5, 3.6.5.1, 3.6.5.2, 3.6.5.3, 3.6.5.4, 3.6.5.5, 3.6.5.6), encoded by k141_26_162 or k141_34_23 or k141_36_126 or k141_9_7 or (k141_26_23 and k141_36_125 and k141_36_126). Rhea 19669, 19670; KEGG R00335; MetaNetX MNXR102043.
- GTP + H2O → GMP + H+ + Diphosphate in the cytosol. Nucleoside triphosphate pyrophosphorylase (gtp) (EC 3.6.1.-, 3.6.1.8, 3.6.1.9), encoded by k141_9_93. Rhea 29391, 29392; KEGG R00426; MetaNetX MNXR102052.
- H+ + Phosphoenolpyruvate + UDP → Pyruvate + UTP in the cytosol. Pyruvate kinase(2) (EC 2.7.1.40), encoded by k141_20_68. KEGG R00659; MetaNetX MNXR103372.
- GDP + H+ + Phosphoenolpyruvate → GTP + Pyruvate in the cytosol. Pyruvate kinase(3) (EC 2.7.1.40), encoded by k141_20_68. Rhea 30295, 30296; KEGG R00430; MetaNetX MNXR100460.
- ADP + Reduced thioredoxin → DADP + H2O + Oxidized thioredoxin in the cytosol. Ribonucleoside-diphosphate reductase (ADP) (EC 1.17.4.1), encoded by k141_26_17 or k141_3_115 or k141_9_77 or (k141_26_17 and k141_3_114) or (k141_3_114 and k141_3_115) or (k141_3_115 and k141_9_77). KEGG R02017; MetaNetX MNXR104060.
- ADP + Glutaredoxin (reduced) → DADP + Glutaredoxin (oxidized) + H2O in the cytosol. Ribonucleoside-diphosphate reductase (ADP) (glutaredoxin), encoded by k141_3_115 or (k141_3_114 and k141_3_115). MetaNetX MNXR104061.
- GDP + Reduced thioredoxin → DGDP + H2O + Oxidized thioredoxin in the cytosol. Ribonucleoside-diphosphate reductase (GDP) (EC 1.17.4.1), encoded by k141_26_17 or k141_3_115 or k141_9_77 or (k141_3_114 and k141_3_115) or (k141_3_115 and k141_9_77). KEGG R02019; MetaNetX MNXR104062.
- ATP + DGMP ⇌ ADP + DGDP in the cytosol. Deoxyguanylate kinase (dGMP:ATP) (EC 2.7.4.12, 2.7.4.13, 2.7.4.8), encoded by k141_26_149 or k141_34_31. Rhea 12697, 12698; KEGG R02090; MetaNetX MNXR97320.
- ATP + DGDP ⇌ ADP + DGTP in the cytosol. Nucleoside-diphosphate kinase (ATP:dGDP) (EC 2.7.4.6), encoded by k141_32_7 or k141_36_94. Rhea 27690, 27691; KEGG R01857; MetaNetX MNXR96118.
- DGTP + H2O → DGMP + H+ + Diphosphate in the cytosol. Nucleoside triphosphate pyrophosphorylase (dgtp) (EC 3.6.1.-, 3.6.1.19, 3.6.1.9), encoded by k141_9_93. Rhea 28362, 28363; KEGG R01855; MetaNetX MNXR102049.
- DGMP + H2O → Deoxyguanosine + Phosphate in the cytosol. 5'-nucleotidase (dGMP) (EC 3.1.3.5, 3.1.3.89), encoded by k141_32_2. Rhea 29379, 29380; KEGG R01968; MetaNetX MNXR102038.
- GDP + Glutaredoxin (reduced) → DGDP + Glutaredoxin (oxidized) + H2O in the cytosol. Ribonucleoside-diphosphate reductase (GDP) (glutaredoxin), encoded by k141_3_115 or (k141_3_114 and k141_3_115). MetaNetX MNXR104063.
- Reduced thioredoxin + UDP → DUDP + H2O + Oxidized thioredoxin in the cytosol. Ribonucleoside-diphosphate reductase (UDP) (EC 1.17.4.1), encoded by k141_26_17 or k141_3_115 or k141_9_77 or (k141_26_17 and k141_3_114) or (k141_3_114 and k141_3_115) or (k141_3_115 and k141_9_77). KEGG R02018; MetaNetX MNXR104066.
- Glutaredoxin (reduced) + UDP → DUDP + Glutaredoxin (oxidized) + H2O in the cytosol. Ribonucleoside-diphosphate reductase (UDP) (glutaredoxin), encoded by k141_3_115 or (k141_3_114 and k141_3_115). MetaNetX MNXR104067.
- ATP + Reduced thioredoxin → DATP + H2O + Oxidized thioredoxin in the cytosol. Ribonucleoside triphosphate reductase  ATP (EC 1.17.4.2), encoded by k141_28_6 or k141_9_77 or (k141_28_5 and k141_28_6). KEGG R02014; MetaNetX MNXR104070.
- ATP + Flavodoxin (reduced) - obsolete → DATP + Flavodoxin (oxidized) - obsolete + H2O in the cytosol. Ribonucleoside-triphosphate reductase (ATP) (flavodoxin), encoded by k141_28_6 or (k141_28_5 and k141_28_6). MetaNetX MNXR104071.
- GTP + Reduced thioredoxin → DGTP + H2O + Oxidized thioredoxin in the cytosol. Ribonucleoside triphosphate reductase  GTP (EC 1.17.4.2), encoded by k141_28_6 or k141_9_77 or (k141_28_5 and k141_28_6). KEGG R02020; MetaNetX MNXR104073.
- Flavodoxin (reduced) - obsolete + GTP → DGTP + Flavodoxin (oxidized) - obsolete + H2O in the cytosol. Ribonucleoside-triphosphate reductase (GTP) (flavodoxin), encoded by k141_28_6 or (k141_28_5 and k141_28_6). MetaNetX MNXR104074.